bin.5.permissive (franciscozorrilla/metaGEM): Butanoate metabolism
Organism: an organism or community that the file does not name
3 reactions and 2 genes.
The model file names no subsystems; reactions are grouped by the subsystem or pathway that their identifiers have in BiGG, VMH, KEGG or MetaCyc, so a group may be only a fragment of its pathway.

1. Butyrate kinase (BUTKr), EC 2.7.2.7
   ATP + Butyrate (n-C4:0) → ADP + Butanoyl phosphate  (cytosol)
   Genes: NODE_83_length_5582_cov_3_272974

2. Phosphate butyryltransferase (PBUTT), EC 2.3.1.19
   Butanoyl-CoA + Phosphate ⇌ CoA + Butanoyl phosphate  (cytosol)
   Genes: NODE_16_length_11008_cov_2_332329

3. HCO3 equilibration reaction (HCO3E), EC 4.2.1.1
   CO2 + H2O ⇌ H+ + Bicarbonate  (cytosol)
   Genes: none (spontaneous)

Genes: NODE_83_length_5582_cov_3_272974, NODE_16_length_11008_cov_2_332329